AGORA 1.03 Lactobacillus delbrueckii subsp. bulgaricus ATCC 11842: Pentose phosphate pathway
Organism: Lactobacillus delbrueckii subsp. bulgaricus ATCC 11842
12 reactions and 13 genes.

1. Deoxyribokinase, EC 2.7.1.15
   ATP + 2-deoxy-D-ribose => 2-deoxy-D-ribose 5-phosphate(2-) + ADP + H+  (cytosol)
   Genes: 390333.10.peg.1562 or 390333.10.peg.484

2. beta-D-Glucose-6-phosphateNADP+ 1-oxoreductase, EC 1.1.1.363, 1.1.1.49
   beta-D-glucose 6-phosphate + NADP+ <=> 6-phospho-D-glucono-1,5-lactone + H+ + NADPH  (cytosol)
   Genes: 390333.10.peg.1477

3. Glucose 6-Phosphate Dehydrogenase, EC 1.1.1.363, 1.1.1.49
   D-Glucose 6-phosphate + NADP+ <=> 6-phospho-D-glucono-1,5-lactone + H+ + NADPH  (cytosol)
   Genes: 390333.10.peg.1477

4. 6-Phosphogluconolactonase, EC 3.1.1.31
   6-phospho-D-glucono-1,5-lactone + H2O => 6-Phospho-D-gluconate + H+  (cytosol)
   Genes: 390333.10.peg.543

5. Phosphogluconate Dehydrogenase, EC 1.1.1.351, 1.1.1.44
   6-Phospho-D-gluconate + NADP+ => CO2 + NADPH + D-ribulose 5-phosphate(2-)  (cytosol)
   Genes: 390333.10.peg.1989

6. Ribulose 5-Phosphate 3-Epimerase, EC 5.1.3.1
   D-ribulose 5-phosphate(2-) <=> D-xylulose 5-phosphate(2-)  (cytosol)
   Genes: 390333.10.peg.485

7. D-Xylulose 5-phosphate D-glyceraldehyde-3-phosphate-lyase
   phosphate + D-xylulose 5-phosphate(2-) => Acetyl phosphate + Glyceraldehyde 3-phosphate + H2O  (cytosol)
   Genes: 390333.10.peg.489

8. Ribose-5-Phosphate Isomerase, EC 5.3.1.6
   alpha-D-Ribose 5-phosphate <=> D-ribulose 5-phosphate(2-)  (cytosol)
   Genes: 390333.10.peg.486

9. ATPSedoheptulose 7-phosphate 1-phosphotransferase, EC 2.7.1, 2.7.1.11
   ATP + Sedoheptulose 7-phosphate => ADP + H+ + Sedoheptulose 1,7-bisphosphate  (cytosol)
   Genes: 390333.10.peg.1622 or 390333.10.peg.785

10. Sedoheptulose 1,7-bisphosphate D-glyceraldehyde-3-phosphate-lyase, EC 4.1.2, 4.1.2.13
   Sedoheptulose 1,7-bisphosphate <=> Dihydroxyacetone phosphate + D-Erythrose 4-phosphate  (cytosol)
   Genes: 390333.10.peg.1419

11. Ribokinase, EC 2.7.1.15
   ATP + D-ribose => ADP + H+ + alpha-D-Ribose 5-phosphate  (cytosol)
   Genes: 390333.10.peg.1562 or 390333.10.peg.484

12. Phosphoribosylpyrophosphate Synthetase, EC 2.7.6.1
   ATP + alpha-D-Ribose 5-phosphate <=> AMP + H+ + 5-Phospho-alpha-D-ribose 1-diphosphate  (cytosol)
   Genes: 390333.10.peg.317 or 390333.10.peg.164

Genes: 390333.10.peg.1562, 390333.10.peg.484, 390333.10.peg.1419, 390333.10.peg.1477, 390333.10.peg.1989, 390333.10.peg.1622, 390333.10.peg.785, 390333.10.peg.543, 390333.10.peg.317, 390333.10.peg.164, 390333.10.peg.485, 390333.10.peg.486, 390333.10.peg.489